# Phosphatidylcholine Biosynthesis PC(20:1(11Z)/22:5(4Z,7Z,10Z,13Z,16Z)) (SMP0014616, PW015487)

Organism: Homo sapiens
Category: Metabolite Pathway / Metabolic

## Steps
1. Ethanolamine + Adenosine triphosphate => Adenosine diphosphate + Hydrogen Ion + O-Phosphoethanolamine; enzyme: Choline kinase alpha (CHKA); EC 2.7.1.82
2. Cytidine triphosphate + O-Phosphoethanolamine => CDP-Ethanolamine + Pyrophosphate; enzyme: Ethanolamine-phosphate cytidylyltransferase (PCYT2); EC 2.7.7.14
3. CDP-Ethanolamine + DG(20:1(11Z)/22:5(4Z,7Z,10Z,13Z,16Z)/0:0) => Cytidine monophosphate + PE(20:1(11Z)/22:5(4Z,7Z,10Z,13Z,16Z)); enzyme: Choline/ethanolaminephosphotransferase 1 (CEPT1)
4. PE(20:1(11Z)/22:5(4Z,7Z,10Z,13Z,16Z)) + S-Adenosylmethionine => S-Adenosylhomocysteine + PE-NMe(20:1(11Z)/22:5(4Z,7Z,10Z,13Z,16Z)); enzyme: Phosphatidylethanolamine N-methyltransferase (PEMT)
5. PE-NMe(20:1(11Z)/22:5(4Z,7Z,10Z,13Z,16Z)) + S-Adenosylmethionine => PE-NMe2(20:1(11Z)/22:5(4Z,7Z,10Z,13Z,16Z)) + S-Adenosylhomocysteine; enzyme: Phosphatidylethanolamine N-methyltransferase (PEMT); EC 2.1.1.71
6. PE-NMe2(20:1(11Z)/22:5(4Z,7Z,10Z,13Z,16Z)) + S-Adenosylmethionine => PC(20:1(11Z)/22:5(4Z,7Z,10Z,13Z,16Z)) + S-Adenosylhomocysteine; enzyme: Phosphatidylethanolamine N-methyltransferase (PEMT); EC 2.1.1.71
7. Choline + Adenosine triphosphate => Adenosine diphosphate + Phosphorylcholine; enzyme: Choline kinase alpha (CHKA)
8. Cytidine triphosphate + Phosphorylcholine => CDP-Choline + Pyrophosphate; enzyme: Choline-phosphate cytidylyltransferase A (PCYT1A); EC 2.7.7.15
9. DG(20:1(11Z)/22:5(4Z,7Z,10Z,13Z,16Z)/0:0) + CDP-Choline => Cytidine monophosphate + PC(20:1(11Z)/22:5(4Z,7Z,10Z,13Z,16Z)) + Hydrogen Ion; enzyme: Choline/ethanolaminephosphotransferase 1 (CEPT1)
10. PS(20:1(11Z)/22:5(4Z,7Z,10Z,13Z,16Z)) => PE(20:1(11Z)/22:5(4Z,7Z,10Z,13Z,16Z)) + Carbon dioxide; enzyme: Phosphatidylserine decarboxylase proenzyme (PISD)

## Proteins
Phosphatidylethanolamine N-methyltransferase (PEMT, Q9UBM1); Phosphatidylserine decarboxylase proenzyme (PISD, Q9UG56); Ethanolamine-phosphate cytidylyltransferase (PCYT2, Q99447); Choline/ethanolaminephosphotransferase 1 (CEPT1, Q9Y6K0); Choline kinase alpha (CHKA, P35790); Choline-phosphate cytidylyltransferase A (PCYT1A, P49585)

## Metabolites
Adenosine diphosphate; Adenosine triphosphate; CDP-Choline; CDP-Ethanolamine; Carbon dioxide; Choline; Cytidine monophosphate; Cytidine triphosphate; DG(20:1(11Z)/22:5(4Z,7Z,10Z,13Z,16Z)/0:0); Ethanolamine; Hydrogen Ion; O-Phosphoethanolamine; PC(20:1(11Z)/22:5(4Z,7Z,10Z,13Z,16Z)); PE(20:1(11Z)/22:5(4Z,7Z,10Z,13Z,16Z)); PE-NMe(20:1(11Z)/22:5(4Z,7Z,10Z,13Z,16Z)); PE-NMe2(20:1(11Z)/22:5(4Z,7Z,10Z,13Z,16Z)); PS(20:1(11Z)/22:5(4Z,7Z,10Z,13Z,16Z)); Phosphorylcholine; Pyrophosphate; S-Adenosylhomocysteine; S-Adenosylmethionine

## Description
Phosphatidylcholines (PC) are a class of phospholipids that incorporate a phosphocholine headgroup into a diacylglycerol backbone. They are the most abundant phospholipid in eukaryotic cell membranes and has both structural and signalling roles. In eukaryotes, there exist two phosphatidylcholine biosynthesis pathways: the Kennedy pathway and the methylation pathway. The Kennedy pathway begins with the direct phosphorylation of free choline into phosphocholine followed by conversion into CDP-choline and subsequently phosphatidylcholine. It is the major synthesis route in animals. The methylation pathway involves the 3 successive methylations of phosphatidylethanolamine to form phosphatidylcholine. The first reaction of the Kennedy pathway involves the cytosol-localized enzyme choline/ethanolamine kinase catalyzing the conversion of choline into phosphocholine. Second, choline-phosphate cytidylyltransferase, localized to the endoplasmic reticulum membrane, catalyzes the conversion of phosphocholine to CDP-choline. Last, choline/ethanolaminephosphotransferase catalyzes phosphatidylcholine biosynthesis from CDP-choline. It requires either magnesium or manganese ions as cofactors. A parallel Kennedy pathway forms phosphatidylethanolamine from ethanolamine - the only difference being a different enzyme, ethanolamine-phosphate cytidylyltransferase, catalyzing the second step. Phosphatidylethanolamine is also synthesized from phosphatidylserine in the mitochondrial membrane by phosphatidylserine decarboxylase. Phosphatidylethanolamine funnels into the methylation pathway in which phosphatidylethanolamine N-methyltransferase (PEMT) then catalyzes three sequential N-methylation steps to convert phosphatidylethanolamine to phosphatidylcholine. PEMT uses S-adenosyl-L-methionine as a methyl donor.

## References
PMID 19915674, PMID 22791820, PMID 10893425, PMID 24387990, PMID 24387991, PMID 7918629, PMID 9083101, PMID 14702039